# Biosynthesis of cofactors - Pseudomonas fakonensis (part 2 of 2)
KEGG pathway pfak01240
Organism: Pseudomonas fakonensis (Prokaryotes > Bacteria > other Gammaproteobacteria > Pseudomonas)
Projected from a reference pathway through KEGG orthologs, so not all of it need apply to this organism.

[Cobalamin biosynthesis, anaerobic, uroporphyrinogen III => sirohydrochlorin => cobyrinate a,c-diamide (module M00924, partly present)]
7. Cobalt-precorrin 5A => Cobalt-precorrin 5B. Cobalt-precorrin 5A + H2O <=> Cobalt-precorrin 5B + Acetaldehyde (R07772, EC 3.7.1.12). Catalysed by cobalt-precorrin 5A hydrolase: KSS94_13280; cobalt-precorrin 5A hydrolase / cobalt-factor III methyltransferase / precorrin-3B C17-methyltransferase: cobJ.
8. Cobalt-precorrin 5B => Cobalt-precorrin 6. Cobalt-precorrin 5B + S-Adenosyl-L-methionine <=> Cobalt-precorrin 6 + S-Adenosyl-L-homocysteine (R07773, EC 2.1.1.195). Catalysed by cobalt-precorrin-5B (C1)-methyltransferase: KSS94_23985.
9. Cobalt-precorrin 6 => Cobalt-dihydro-precorrin 6. Cobalt-precorrin 6 + NADH + H+ <=> Cobalt-dihydro-precorrin 6 + NAD+ (R05812, EC 1.3.1.106). Catalysed by precorrin-6A/cobalt-precorrin-6A reductase: KSS94_23990.
10. Cobalt-dihydro-precorrin 6 => Cobalt-precorrin 7. Cobalt-dihydro-precorrin 6 + S-Adenosyl-L-methionine <=> Cobalt-precorrin 7 + S-Adenosyl-L-homocysteine + CO2 (R07774, EC 2.1.1.196). Catalysed by precorrin-6B C5,15-methyltransferase / cobalt-precorrin-6B C5,C15-methyltransferase: cbiE (KSS94_23980).
11. Cobalt-precorrin 7 => Cobalt-precorrin 8. Cobalt-precorrin 7 + S-Adenosyl-L-methionine <=> Cobalt-precorrin 8 + S-Adenosyl-L-homocysteine (R07775, EC 2.1.1.289). Catalysed by precorrin-6B C5,15-methyltransferase / cobalt-precorrin-6B C5,C15-methyltransferase: cbiE.
12. Cobalt-precorrin 8 <=> Cobyrinate (R05814, EC 5.4.99.60). Catalysed by precorrin-8X/cobalt-precorrin-8 methylmutase: KSS94_23970.
13. Cobyrinate => Cob(II)yrinate a,c diamide. Cobyrinate + 2 L-Glutamine + 2 ATP + 2 H2O <=> Cob(II)yrinate a,c diamide + 2 L-Glutamate + 2 ADP + 2 Orthophosphate (R05815, EC 6.3.5.11). Catalysed by cobyrinic acid a,c-diamide synthase: KSS94_06515.

[Cobalamin biosynthesis, aerobic, uroporphyrinogen III => precorrin 2 => cobyrinate a,c-diamide (module M00925, partly present)]
1. Uroporphyrinogen III => Precorrin 2. Reaction R03194 (cysG, KSS94_26095), as in step 6 of module M00846.
2. Precorrin 2 => Precorrin 3A. S-Adenosyl-L-methionine + Precorrin 2 <=> S-Adenosyl-L-homocysteine + Precorrin 3A + H+ (R03948, EC 2.1.1.130). Catalysed by precorrin-2/cobalt-factor-2 C20-methyltransferase: KSS94_23965.
3. Precorrin 3A => Precorrin 3B. Precorrin 3A + Oxygen + NADH + H+ <=> Precorrin 3B + NAD+ + H2O (R05217, EC 1.14.13.83). Catalysed by precorrin-3B synthase: cobG (KSS94_23975).
4. Precorrin 3B => Precorrin 4. S-Adenosyl-L-methionine + Precorrin 3B <=> S-Adenosyl-L-homocysteine + Precorrin 4 (R05180, EC 2.1.1.131). Catalysed by cobalt-precorrin 5A hydrolase / cobalt-factor III methyltransferase / precorrin-3B C17-methyltransferase: cobJ.
5. Precorrin 4 => Precorrin 5. S-Adenosyl-L-methionine + Precorrin 4 <=> S-Adenosyl-L-homocysteine + Precorrin 5 (R05181, EC 2.1.1.133). Catalysed by precorrin-4/cobalt-precorrin-4 C11-methyltransferase: cobM.
6. Precorrin 5 => Precorrin 6X. Precorrin 6X + Acetate + S-Adenosyl-L-homocysteine <=> Precorrin 5 + S-Adenosyl-L-methionine + H2O (R05219, EC 2.1.1.152). Catalysed by precorrin-6A synthase: cobF (KSS94_14870).
7. Precorrin 6X => Precorrin 6Y. Precorrin 6Y + NADP+ <=> Precorrin 6X + NADPH + H+ (R05150, EC 1.3.1.54). Catalysed by precorrin-6A/cobalt-precorrin-6A reductase: KSS94_23990.
8. Precorrin 6Y => Precorrin 8X. 2 S-Adenosyl-L-methionine + Precorrin 6Y <=> 2 S-Adenosyl-L-homocysteine + Precorrin 8X + CO2 (R05149, EC 2.1.1.132). Catalysed by precorrin-6B C5,15-methyltransferase / cobalt-precorrin-6B C5,C15-methyltransferase: cbiE.
9. Precorrin 8X <=> Hydrogenobyrinate (R05177, EC 5.4.99.61). Catalysed by precorrin-8X/cobalt-precorrin-8 methylmutase: KSS94_23970.
10. Hydrogenobyrinate => Hydrogenobyrinate a,c diamide. Hydrogenobyrinate + 2 L-Glutamine + 2 ATP + 2 H2O <=> Hydrogenobyrinate a,c diamide + 2 Orthophosphate + 2 L-Glutamate + 2 ADP (R05224, EC 6.3.5.9). Catalysed by cobyrinic acid a,c-diamide synthase: KSS94_06515.
11. Hydrogenobyrinate a,c diamide => Cob(II)yrinate a,c diamide. Hydrogenobyrinate a,c diamide + Cobalt ion + ATP + H2O <=> Cob(II)yrinate a,c diamide + Orthophosphate + ADP + H+ (R05227, EC 6.6.1.2). Catalysed by cobaltochelatase CobN: cobN (KSS94_13300).

[Pimeloyl-ACP biosynthesis, BioC-BioH pathway, malonyl-ACP => pimeloyl-ACP (module M00572, partly present)]
1. Malonyl-[acyl-carrier protein] => Malonyl-[acp] methyl ester. S-Adenosyl-L-methionine + Malonyl-[acyl-carrier protein] <=> S-Adenosyl-L-homocysteine + Malonyl-[acp] methyl ester (R09543, EC 2.1.1.197). Catalysed by malonyl-CoA O-methyltransferase: bioC (KSS94_02100).
2. Malonyl-[acp] methyl ester => 3-Ketoglutaryl-[acp] methyl ester. Malonyl-[acp] methyl ester + Malonyl-[acyl-carrier protein] <=> 3-Ketoglutaryl-[acp] methyl ester + CO2 + Acyl-carrier protein (R10115, EC 2.3.1.179, 2.3.1.41). Catalysed by 3-oxoacyl-[acyl-carrier-protein] synthase I: fabB (KSS94_18170); 3-oxoacyl-[acyl-carrier-protein] synthase II: fabF (KSS94_07795).
3. 3-Ketoglutaryl-[acp] methyl ester => 3-Hydroxyglutaryl-[acp] methyl ester. 3-Ketoglutaryl-[acp] methyl ester + NADPH + H+ <=> 3-Hydroxyglutaryl-[acp] methyl ester + NADP+ (R10116, EC 1.1.1.100). Catalysed by 3-oxoacyl-[acyl-carrier protein] reductase: KSS94_07440, fabG (KSS94_07785), KSS94_12205, KSS94_23715.
4. 3-Hydroxyglutaryl-[acp] methyl ester => Enoylglutaryl-[acp] methyl ester. 3-Hydroxyglutaryl-[acp] methyl ester <=> Enoylglutaryl-[acp] methyl ester + H2O (R10117, EC 4.2.1.59). Catalysed by 3-hydroxyacyl-[acyl-carrier-protein] dehydratase: fabZ (KSS94_20905).
5. Enoylglutaryl-[acp] methyl ester => Glutaryl-[acp] methyl ester. Reaction R10118. No gene is listed for this step.
6. Glutaryl-[acp] methyl ester => 3-Ketopimeloyl-[acp] methyl ester. Glutaryl-[acp] methyl ester + Malonyl-[acyl-carrier protein] <=> 3-Ketopimeloyl-[acp] methyl ester + CO2 + Acyl-carrier protein (R10119, EC 2.3.1.179, 2.3.1.41). Catalysed by 3-oxoacyl-[acyl-carrier-protein] synthase I: fabB; 3-oxoacyl-[acyl-carrier-protein] synthase II: fabF.
7. 3-Ketopimeloyl-[acp] methyl ester => 3-Hydroxypimeloyl-[acp] methyl ester. 3-Ketopimeloyl-[acp] methyl ester + NADPH + H+ <=> 3-Hydroxypimeloyl-[acp] methyl ester + NADP+ (R10120, EC 1.1.1.100). Catalysed by 3-oxoacyl-[acyl-carrier protein] reductase: KSS94_07440, fabG, KSS94_12205, KSS94_23715.
8. 3-Hydroxypimeloyl-[acp] methyl ester => Enoylpimeloyl-[acp] methyl ester. 3-Hydroxypimeloyl-[acp] methyl ester <=> Enoylpimeloyl-[acp] methyl ester + H2O (R10121, EC 4.2.1.59). Catalysed by 3-hydroxyacyl-[acyl-carrier-protein] dehydratase: fabZ.
9. Enoylpimeloyl-[acp] methyl ester => Pimeloyl-[acyl-carrier protein] methyl ester. Reaction R10122. No gene is listed for this step.
10. Pimeloyl-[acyl-carrier protein] methyl ester => Pimeloyl-[acyl-carrier protein]. Pimeloyl-[acyl-carrier protein] methyl ester + H2O <=> Pimeloyl-[acyl-carrier protein] + Methanol (R09725, EC 3.1.1.85). Catalysed by pimeloyl-[acyl-carrier protein] methyl ester esterase: KSS94_02095.

[Tetrahydrofolate biosynthesis, mediated by ribA and trpF, GTP => THF (module M00840, partly present)]
1. GTP => 2,5-Diamino-6-(5-phospho-D-ribosylamino)pyrimidin-4(3H)-one. Reaction R00425 (ribA, ribB, KSS94_11880), as in step 1 of module M00125.
2. 2,5-Diamino-6-(5-phospho-D-ribosylamino)pyrimidin-4(3H)-one => Dihydroneopterin phosphate. Reaction R11072. No gene is listed for this step.
3. Dihydroneopterin phosphate => 7,8-Dihydroneopterin. Reaction R04621. No gene is listed for this step.
4. 7,8-Dihydroneopterin => 6-(Hydroxymethyl)-7,8-dihydropterin. 7,8-Dihydroneopterin <=> Glycolaldehyde + 6-(Hydroxymethyl)-7,8-dihydropterin (R03504, EC 4.1.2.25). Catalysed by 7,8-dihydroneopterin aldolase/epimerase/oxygenase: folB (KSS94_02255).
5. 6-(Hydroxymethyl)-7,8-dihydropterin => 6-Hydroxymethyl-7,8-dihydropterin diphosphate. ATP + 6-(Hydroxymethyl)-7,8-dihydropterin <=> AMP + 6-Hydroxymethyl-7,8-dihydropterin diphosphate (R03503, EC 2.7.6.3). Catalysed by 2-amino-4-hydroxy-6-hydroxymethyldihydropteridine diphosphokinase: folK (KSS94_02260), folK (KSS94_03850).
6. From the product of step 4: 6-(Hydroxymethyl)-7,8-dihydropterin => Dihydropteroate. 6-(Hydroxymethyl)-7,8-dihydropterin + 4-Aminobenzoate <=> Dihydropteroate + H2O (R03066, EC 2.5.1.15). Catalysed by dihydropteroate synthase: folP (KSS94_03735).
7. From the product of step 5: 6-Hydroxymethyl-7,8-dihydropterin diphosphate => Dihydropteroate. 6-Hydroxymethyl-7,8-dihydropterin diphosphate + 4-Aminobenzoate <=> Diphosphate + Dihydropteroate (R03067, EC 2.5.1.15). Catalysed by dihydropteroate synthase: folP.
8. Dihydropteroate => Dihydrofolate. ATP + Dihydropteroate + L-Glutamate <=> ADP + Orthophosphate + Dihydrofolate (R02237, EC 6.3.2.12, 6.3.2.17). Catalysed by dihydrofolate synthase / folylpolyglutamate synthase: folC (KSS94_08005).
9. Dihydrofolate <=> Tetrahydrofolate. Tetrahydrofolate + NAD+ <=> Dihydrofolate + NADH + H+ (R00936, EC 1.5.1.3). Catalysed by dihydrofolate reductase: KSS94_01310. Alternatively: Tetrahydrofolate + NADP+ <=> Dihydrofolate + NADPH + H+ (R00939, EC 1.5.1.3). Catalysed by dihydrofolate reductase: KSS94_01310.

[Thiamine biosynthesis, prokaryotes, AIR (+ DXP/glycine) => TMP/TPP (module M00895, partly present)]
1. Sulfur-carrier protein => Adenylyl-[sulfur-carrier protein]. Reaction R07459. No gene is listed for this step.
2. Adenylyl-[sulfur-carrier protein] => Thiocarboxy-[sulfur-carrier protein]. [Enzyme]-S-sulfanylcysteine + Adenylyl-[sulfur-carrier protein] + Reduced acceptor <=> AMP + Thiocarboxy-[sulfur-carrier protein] + [Enzyme]-cysteine + Acceptor (R07461, EC 2.8.1.4). Catalysed by tRNA uracil 4-sulfurtransferase: thiI (KSS94_25090).
3. New starting compound: Glycine => Iminoglycine. Glycine + Oxygen <=> Iminoglycine + Hydrogen peroxide (R07463, EC 1.4.3.19). Catalysed by glycine oxidase: thiO (KSS94_04080).
4. 1-Deoxy-D-xylulose 5-phosphate + Iminoglycine + Thiocarboxy-[sulfur-carrier protein] => 2-[(2R,5Z)-2-Carboxy-4-methylthiazol-5(2H)-ylidene]ethyl phosphate. 1-Deoxy-D-xylulose 5-phosphate + Iminoglycine + Thiocarboxy-[sulfur-carrier protein] <=> 2-[(2R,5Z)-2-Carboxy-4-methylthiazol-5(2H)-ylidene]ethyl phosphate + Sulfur-carrier protein + 2 H2O (R10247, EC 2.8.1.10). Catalysed by thiazole synthase: KSS94_25465.
5. 2-[(2R,5Z)-2-Carboxy-4-methylthiazol-5(2H)-ylidene]ethyl phosphate => 2-(2-Carboxy-4-methylthiazol-5-yl)ethyl phosphate. Reaction R09977. No gene is listed for this step.
6. New starting compound: Aminoimidazole ribotide => 4-Amino-2-methyl-5-(phosphooxymethyl)pyrimidine. Aminoimidazole ribotide + S-Adenosyl-L-methionine <=> 4-Amino-2-methyl-5-(phosphooxymethyl)pyrimidine + 5'-Deoxyadenosine + L-Methionine + Formate + CO (R03472, EC 4.1.99.17). Catalysed by phosphomethylpyrimidine synthase: thiC (KSS94_24420).
7. 4-Amino-2-methyl-5-(phosphooxymethyl)pyrimidine => 4-Amino-5-hydroxymethyl-2-methylpyrimidine diphosphate. ATP + 4-Amino-2-methyl-5-(phosphooxymethyl)pyrimidine <=> ADP + 4-Amino-5-hydroxymethyl-2-methylpyrimidine diphosphate (R04509, EC 2.7.4.7). Catalysed by hydroxymethylpyrimidine/phosphomethylpyrimidine kinase: KSS94_03300.
8. 4-Amino-5-hydroxymethyl-2-methylpyrimidine diphosphate + 2-(2-Carboxy-4-methylthiazol-5-yl)ethyl phosphate => Thiamin monophosphate. 4-Amino-5-hydroxymethyl-2-methylpyrimidine diphosphate + 2-(2-Carboxy-4-methylthiazol-5-yl)ethyl phosphate <=> Thiamin monophosphate + Diphosphate + CO2 (R10712, EC 2.5.1.3). Catalysed by thiamine-phosphate pyrophosphorylase: thiE (KSS94_03295).
9. Thiamin monophosphate => Thiamin diphosphate. ATP + Thiamin monophosphate <=> ADP + Thiamin diphosphate (R00617, EC 2.7.4.16). Catalysed by thiamine-monophosphate kinase: thiL (KSS94_02920).

[De novo pyrimidine biosynthesis, glutamine (+ PRPP) => UMP (module M00051, partly present)]
1. L-Glutamine => Carbamoyl phosphate. 2 ATP + L-Glutamine + HCO3- + H2O <=> 2 ADP + Orthophosphate + L-Glutamate + Carbamoyl phosphate (R00575, EC 6.3.5.5). Catalysed by carbamoyl-phosphate synthase large subunit: carB (KSS94_03705); carbamoyl-phosphate synthase small subunit: carA (KSS94_03700).
2. Carbamoyl phosphate => N-Carbamoyl-L-aspartate. Carbamoyl phosphate + L-Aspartate <=> Orthophosphate + N-Carbamoyl-L-aspartate (R01397, EC 2.1.3.2). Catalysed by aspartate carbamoyltransferase catalytic subunit: KSS94_24850.
3. N-Carbamoyl-L-aspartate => (S)-Dihydroorotate. (S)-Dihydroorotate + H2O <=> N-Carbamoyl-L-aspartate (R01993, EC 3.5.2.3). Catalysed by dihydroorotase: pyrC (KSS94_05875), KSS94_12915, KSS94_24855.
4. (S)-Dihydroorotate => Orotate. (S)-Dihydroorotate + Quinone <=> Orotate + Hydroquinone (R01868, EC 1.3.5.2). Catalysed by dihydroorotate dehydrogenase: KSS94_08315.
5. Orotate + 5-Phospho-alpha-D-ribose 1-diphosphate => Orotidine 5'-phosphate. Orotidine 5'-phosphate + Diphosphate <=> Orotate + 5-Phospho-alpha-D-ribose 1-diphosphate (R01870, EC 2.4.2.10). Catalysed by orotate phosphoribosyltransferase: pyrE (KSS94_26545).
6. Orotidine 5'-phosphate => UMP. Orotidine 5'-phosphate <=> UMP + CO2 (R00965, EC 4.1.1.23). Catalysed by orotidine-5'-phosphate decarboxylase: pyrF (KSS94_07210).

[Pantothenate biosynthesis, valine/L-aspartate => pantothenate (module M00119, partly present)]
1. L-Valine <=> 3-Methyl-2-oxobutanoic acid. L-Valine + 2-Oxoglutarate <=> 3-Methyl-2-oxobutanoic acid + L-Glutamate (R01214, EC 2.6.1.42). Catalysed by branched-chain amino acid aminotransferase: KSS94_15970.
2. 3-Methyl-2-oxobutanoic acid => 2-Dehydropantoate. 5,10-Methylenetetrahydrofolate + 3-Methyl-2-oxobutanoic acid + H2O <=> Tetrahydrofolate + 2-Dehydropantoate (R01226, EC 2.1.2.11). Catalysed by 3-methyl-2-oxobutanoate hydroxymethyltransferase: panB (KSS94_03845).
3. 2-Dehydropantoate => (R)-Pantoate. (R)-Pantoate + NADP+ <=> 2-Dehydropantoate + NADPH + H+ (R02472, EC 1.1.1.169). Catalysed by 2-dehydropantoate 2-reductase: KSS94_04965, KSS94_09545.
4. New starting compound: L-Aspartate => beta-Alanine. Reaction R00489. No gene is listed for this step.
5. (R)-Pantoate + beta-Alanine => Pantothenate. ATP + (R)-Pantoate + beta-Alanine <=> AMP + Diphosphate + Pantothenate (R02473, EC 6.3.2.1). Catalysed by pantoate--beta-alanine ligase: panC (KSS94_03840).

[C1-unit interconversion, prokaryotes (module M00140, partly present)]
1. Tetrahydrofolate => 5,10-Methylenetetrahydrofolate. 5,10-Methylenetetrahydrofolate + Glycine + H2O <=> Tetrahydrofolate + L-Serine (R00945, EC 2.1.2.1). Catalysed by glycine hydroxymethyltransferase: KSS94_01840, KSS94_23325.
2. 5,10-Methylenetetrahydrofolate <=> 5,10-Methenyltetrahydrofolate. 5,10-Methylenetetrahydrofolate + NADP+ <=> 5,10-Methenyltetrahydrofolate + NADPH (R01220, EC 1.5.1.5). Catalysed by methylenetetrahydrofolate dehydrogenase (NADP+) / methenyltetrahydrofolate cyclohydrolase: folD (KSS94_09165), folD (KSS94_16910).
3. 5,10-Methenyltetrahydrofolate <=> 10-Formyltetrahydrofolate. 5,10-Methenyltetrahydrofolate + H2O <=> 10-Formyltetrahydrofolate + H+ (R01655, EC 3.5.4.9). Catalysed by methylenetetrahydrofolate dehydrogenase (NADP+) / methenyltetrahydrofolate cyclohydrolase: folD.
4. 10-Formyltetrahydrofolate => Tetrahydrofolate. Reaction R00943. No gene is listed for this step.

[Further reactions]
- Demethylmenaquinol => Menaquinol. Demethylmenaquinol + S-Adenosyl-L-methionine <=> Menaquinol + S-Adenosyl-L-homocysteine (R09736, EC 2.1.1.163). Catalysed by demethylmenaquinone methyltransferase / 2-methoxy-6-polyprenyl-1,4-benzoquinol methylase: ubiE.
- Coproporphyrin III => Fe-coproporphyrin III. Fe-coproporphyrin III + 2 H+ <=> Coproporphyrin III + Fe2+ (R11329, EC 4.99.1.9). Catalysed by protoporphyrin/coproporphyrin ferrochelatase: hemH.
- D-Glucose 1-phosphate => UDP-glucose. UTP + D-Glucose 1-phosphate <=> Diphosphate + UDP-glucose (R00289, EC 2.7.7.9). Catalysed by UTP--glucose-1-phosphate uridylyltransferase: galU (KSS94_17370).
- UDP-glucose => UDP-glucuronate. UDP-glucose + H2O + 2 NAD+ <=> UDP-glucuronate + 2 NADH + 2 H+ (R00286, EC 1.1.1.22). Catalysed by UDPglucose 6-dehydrogenase: KSS94_17375.
- L-Gulonate => L-Gulono-1,4-lactone. L-Gulono-1,4-lactone + H2O <=> L-Gulonate (R02933, EC 3.1.1.17). Catalysed by gluconolactonase: KSS94_11630.
- 8-Amino-7-(carboxyamino)nonanoate => Dethiobiotin. 8-Amino-7-(carboxyamino)nonanoate + ATP <=> Dethiobiotin + ADP + Orthophosphate (R12934, EC 6.3.3.3). Catalysed by dethiobiotin synthetase: bioD.
- Chorismate => 4-Amino-4-deoxychorismate. Chorismate + L-Glutamine <=> 4-Amino-4-deoxychorismate + L-Glutamate (R01716, EC 2.6.1.85). Catalysed by para-aminobenzoate synthetase component I: pabB (KSS94_09565).
- 4-Amino-4-deoxychorismate => 4-Aminobenzoate. 4-Amino-4-deoxychorismate <=> 4-Aminobenzoate + Pyruvate (R05553, EC 4.1.3.38). Catalysed by 4-amino-4-deoxychorismate lyase: pabC (KSS94_07800).
- Phylloquinone => Phylloquinol. Phylloquinone + NADH + H+ <=> Phylloquinol + NAD+ (R03816, EC 1.6.5.2). Catalysed by NAD(P)H dehydrogenase (quinone): KSS94_11505; NAD(P)H dehydrogenase (quinone): wrbA (KSS94_06385).
- Heme => Heme O. Heme + H2O + trans,trans-Farnesyl diphosphate <=> Heme O + Diphosphate (R07411, EC 2.5.1.141). Catalysed by heme o synthase: cyoE (KSS94_00310), cyoE (KSS94_22575).
- Heme O => Heme A. Heme O + H2O + 2 Acceptor <=> Heme A + 2 Reduced acceptor (R07412, EC 1.17.99.9). Catalysed by heme a synthase: KSS94_00305.
- GTP => 7,8-Dihydroneopterin 3'-triphosphate. GTP + H2O <=> 7,8-Dihydroneopterin 3'-triphosphate + Formate (R00424, EC 3.5.4.16). Catalysed by GTP cyclohydrolase IA: folE (KSS94_07265); GTP cyclohydrolase IB: KSS94_26915.
- 7,8-Dihydroneopterin 3'-triphosphate => 6-Pyruvoyltetrahydropterin. 7,8-Dihydroneopterin 3'-triphosphate <=> 6-Pyruvoyltetrahydropterin + Triphosphate (R04286, EC 4.2.3.12). Catalysed by 6-pyruvoyltetrahydropterin/6-carboxytetrahydropterin synthase: queD (KSS94_09620).
- 4-Methyl-5-(2-phosphooxyethyl)thiazole + 4-Amino-5-hydroxymethyl-2-methylpyrimidine diphosphate => Thiamin monophosphate. 4-Amino-5-hydroxymethyl-2-methylpyrimidine diphosphate + 4-Methyl-5-(2-phosphooxyethyl)thiazole <=> Diphosphate + Thiamin monophosphate (R03223, EC 2.5.1.3). Catalysed by thiamine-phosphate pyrophosphorylase: thiE.
- Menaquinone => Menaquinol. Menaquinone + H+ + NADH <=> Menaquinol + NAD+ (R02964, EC 1.6.5.2). Catalysed by NAD(P)H dehydrogenase (quinone): KSS94_11505; NAD(P)H dehydrogenase (quinone): wrbA.
- NAD+ => NADP+. ATP + NAD+ <=> ADP + NADP+ (R00104, EC 2.7.1.23). Catalysed by NAD+ kinase: KSS94_08105.
- Dihydrofolate <=> Folate. Dihydrofolate + NAD+ <=> Folate + NADH + H+ (R02235, EC 1.5.1.3). Catalysed by dihydrofolate reductase: KSS94_01310.
- Folate => Tetrahydrofolate. Tetrahydrofolate + 2 NAD+ <=> Folate + 2 NADH + 2 H+ (R00937, EC 1.5.1.3). Catalysed by dihydrofolate reductase: KSS94_01310.
- Tetrahydrofolate <=> THF-L-glutamate. ATP + Tetrahydrofolate + L-Glutamate <=> ADP + Orthophosphate + THF-L-glutamate (R00942, EC 6.3.2.17). Catalysed by dihydrofolate synthase / folylpolyglutamate synthase: folC.
- Folate => Tetrahydrofolate. Tetrahydrofolate + 2 NADP+ <=> Folate + 2 NADPH + 2 H+ (R00940, EC 1.5.1.3). Catalysed by dihydrofolate reductase: KSS94_01310.
- Dihydrofolate <=> Folate. Dihydrofolate + NADP+ <=> Folate + NADPH + H+ (R02236, EC 1.5.1.3). Catalysed by dihydrofolate reductase: KSS94_01310.
- 4-Amino-5-hydroxymethyl-2-methylpyrimidine => 4-Amino-2-methyl-5-(phosphooxymethyl)pyrimidine. ATP + 4-Amino-5-hydroxymethyl-2-methylpyrimidine <=> ADP + 4-Amino-2-methyl-5-(phosphooxymethyl)pyrimidine (R03471, EC 2.7.1.49). Catalysed by hydroxymethylpyrimidine/phosphomethylpyrimidine kinase: KSS94_03300.
- Enzyme N6-(dihydrolipoyl)lysine <=> Enzyme N6-(lipoyl)lysine. Enzyme N6-(dihydrolipoyl)lysine + NAD+ <=> Enzyme N6-(lipoyl)lysine + NADH + H+ (R07618, EC 1.8.1.4). Catalysed by dihydrolipoyl dehydrogenase: lpdA (KSS94_18245), lpdA (KSS94_19420), lpdA (KSS94_26935).
- Pyridoxal <=> Pyridoxal phosphate. ATP + Pyridoxal <=> ADP + Pyridoxal phosphate (R00174, EC 2.7.1.35). Catalysed by pyridoxine kinase: pdxY (KSS94_26885).
- L-Methionine => S-Adenosyl-L-methionine. Orthophosphate + Diphosphate + S-Adenosyl-L-methionine <=> ATP + L-Methionine + H2O (R00177, EC 2.5.1.6). Catalysed by S-adenosylmethionine synthetase: metK (KSS94_24695).
- Nicotinamide => Nicotinate. Nicotinamide + H2O <=> Nicotinate + Ammonia (R01268, EC 3.5.1.19). Catalysed by nicotinamidase/pyrazinamidase: KSS94_11315.
- Nicotinate => Nicotinate D-ribonucleotide. Nicotinate D-ribonucleotide + Diphosphate + ADP + Orthophosphate <=> Nicotinate + 5-Phospho-alpha-D-ribose 1-diphosphate + ATP + H2O + H+ (R01724, EC 6.3.4.21). Catalysed by nicotinate phosphoribosyltransferase: pncB (KSS94_11310), pncB (KSS94_24160).
- Cob(I)alamin => Cobamide coenzyme. ATP + Cob(I)alamin <=> Triphosphate + Cobamide coenzyme (R01492, EC 2.5.1.17). Catalysed by cob(I)alamin adenosyltransferase: KSS94_04955; cob(I)alamin adenosyltransferase: cobO.
- Pyridoxine <=> Pyridoxine phosphate. ATP + Pyridoxine <=> ADP + Pyridoxine phosphate (R01909, EC 2.7.1.35). Catalysed by pyridoxine kinase: pdxY.
- 3-(4-Hydroxyphenyl)pyruvate => Homogentisate. 3-(4-Hydroxyphenyl)pyruvate + Oxygen <=> Homogentisate + CO2 (R02521, EC 1.13.11.27). Catalysed by 4-hydroxyphenylpyruvate dioxygenase: hppD (KSS94_14180).
- L-Cysteine => [Enzyme]-S-sulfanylcysteine. [Enzyme]-cysteine + L-Cysteine <=> [Enzyme]-S-sulfanylcysteine + L-Alanine (R07460, EC 2.8.1.7). Catalysed by cysteine desulfurase: KSS94_11360, KSS94_22335.
- Reduced FMN => Dimethylbenzimidazole. Reduced FMN + Oxygen <=> Dimethylbenzimidazole + D-Erythrose 4-phosphate + H2O (R09083, EC 1.13.11.79). Catalysed by 5,6-dimethylbenzimidazole synthase: bluB (KSS94_06520).
- 7,8-Dihydrobiopterin => Tetrahydrobiopterin. Tetrahydrobiopterin + NADP+ <=> 7,8-Dihydrobiopterin + NADPH + H+ (R11765, EC 1.5.1.3). Catalysed by dihydrofolate reductase: KSS94_01310.
- THF-polyglutamate <=> THF-polyglutamate. ATP + THF-polyglutamate(n) + L-Glutamate <=> ADP + Orthophosphate + THF-polyglutamate(n+1) (R04241, EC 6.3.2.17). Catalysed by dihydrofolate synthase / folylpolyglutamate synthase: folC.

[Modules complete in this genome]
- Riboflavin biosynthesis, plants and bacteria, GTP => riboflavin/FMN/FAD (M00125)
- Adenine ribonucleotide biosynthesis, IMP => ADP,ATP (M00049)
- Pyrimidine ribonucleotide biosynthesis, UMP => UDP/UTP,CDP/CTP (M00052)
- NAD biosynthesis, aspartate => quinolinate => NAD (M00115)
- Ubiquinone biosynthesis, prokaryotes, chorismate (+ polyprenyl-PP) => ubiquinol (M00117)
- Glutathione biosynthesis, glutamate => glutathione (M00118)
- Coenzyme A biosynthesis, pantothenate => CoA (M00120)
- Heme biosynthesis, plants and bacteria, glutamate => heme (M00121)
- Cobalamin biosynthesis, cobyrinate a,c-diamide => cobalamin (M00122)
- Biotin biosynthesis, pimeloyl-ACP/CoA => biotin (M00123)
- Pyridoxal phosphate biosynthesis, erythrose-4P => pyridoxal-P (M00124)
- Siroheme biosynthesis, glutamyl-tRNA => siroheme (M00846)
- Lipoic acid biosynthesis, plants and bacteria, octanoyl-ACP => dihydrolipoyl-E2/H (M00881)
- Molybdenum cofactor biosynthesis, GTP => molybdenum cofactor (M00880)
